One subsystem of KBase model GCF_000020485.1, a genome-scale metabolic model of Halothermothrix orenii H 168: 4 reactions and 3 genes.
The model file names no subsystems; reactions are grouped by the subsystem or pathway that their identifiers have in BiGG, VMH, KEGG or MetaCyc, so a group may be only a fragment of its pathway.

1. 2C-methyl-D-erythritol 2,4 cyclodiphosphate dehydratase
   NADH + H+ + 2-C-methyl-D-erythritol2-4-cyclodiphosphate → H2O + NAD + 1-Hydroxy-2-methyl-2-butenyl 4-diphosphate  (cytosol)
   Genes: HORE_RS04090

2. thiazole phosphate synthesis
   ATP + L-Tyrosine + L-Cysteine + 1-deoxy-D-xylulose5-phosphate → H2O + CO2 + PPi + AMP + L-Alanine + 2 H+ + 4-Methyl-5--2-phosphoethyl-thiazole + 4-Hydroxy-benzylalcohol  (cytosol)
   Genes: HORE_RS04660 and HORE_RS10345

3. S-adenosylmethione:2-demethylmenaquinone methyltransferase
   S-Adenosyl-L-methionine + 2-Demethylmenaquinone 8 → S-Adenosyl-homocysteine + H+ + Menaquinone 8  (cytosol)

4. 4-amino-2-methyl-5-phosphomethylpyrimidine synthetase
   H2O + NAD + AIR → NADH + 2 Formate + 4 H+ + 4-Amino-5-phosphomethyl-2-methylpyrimidine  (cytosol)

Subsystem: Cofactor and Prosthetic Group Biosynthesis